Lysine biosynthesis in Gardnerella vaginalis ATCC 14019
Subsystem of KBase model GCF_000159155.2, a genome-scale metabolic model of Gardnerella vaginalis ATCC 14019. It holds 5 reactions and 1 gene.
The model file names no subsystems; reactions are grouped by the subsystem or pathway that their identifiers have in BiGG, VMH, KEGG or MetaCyc, so a group may be only a fragment of its pathway.

1. rxn03012 (rxn03012_c0), EC 3.5.99.-
   L-2-Amino-6-oxopimelate => H2O + H+ + tetrahydrodipicolinate  (cytosol)

2. UDP-N-acetylmuramoyl-L-alanyl-D-glutamate:(L)-meso-2,6-diaminoheptanedioate gamma-ligase (ADP-forming) (rxn02011_c0), EC 6.3.2.13
   ATP + meso-2,6-Diaminopimelate + UDP-N-acetylmuramoyl-L-alanyl-D-glutamate => ADP + Phosphate + H+ + UDP-N-acetylmuramoyl-L-alanyl-D-gamma-glutamyl-meso-2-6-diaminopimelate  (cytosol)
   Genes: HMPREF0421_20469

3. UDP-N-acetylmuramoyl-L-alanyl-D-glutamyl-meso-2,6-diaminoheptanedioate:D-alanyl-D-alanine ligase(ADP-forming) (rxn03164_c0), EC 6.3.2.10, 6.3.2.15
   ATP + Ala-Ala + UDP-N-acetylmuramoyl-L-alanyl-D-gamma-glutamyl-meso-2-6-diaminopimelate => ADP + Phosphate + H+ + UDP-N-acetylmuramoyl-L-alanyl-D-glutamyl-6-carboxy-L-lysyl-D-alanyl- D-alanine  (cytosol)

4. 2,3,4,5-Tetrahydrodipicolinate:NADP+ oxidoreductase (rxn02929_c0), EC 1.3.1.26
   NADPH + H+ + Dihydrodipicolinate => NADP + tetrahydrodipicolinate  (cytosol)

5. meso-2,6-diaminoheptanedioate carboxy-lyase (L-lysine-forming) (rxn00313_c0), EC 4.1.1.20
   H+ + meso-2,6-Diaminopimelate => CO2 + L-Lysine  (cytosol)